Cardiolipin Biosynthesis CL(18:2(9Z,12Z)/20:2(11Z,14Z)/18:0/16:1(9Z)) (SMP0217963)

Organism: Homo sapiens
Category: Metabolite Pathway / Metabolic

Summary
Cardiolipin (CL) is an important component of the inner mitochondrial membrane where it constitutes about 20% of the total lipid composition. It is essential for the optimal function of numerous enzymes that are involved in mitochondrial energy metabolism (Wikipedia). Cardiolipin biosynthesis occurs mainly in the mitochondria, but there also exists an alternative synthesis route for CDP-diacylglycerol that takes place in the endoplasmic reticulum. This second route may supplement this pathway. All membrane-localized enzymes are coloured dark green in the image. First, dihydroxyacetone phosphate (or glycerone phosphate) from glycolysis is used by the cytosolic enzyme glycerol-3-phosphate dehydrogenase [NAD(+)] to synthesize sn-glycerol 3-phosphate. Second, the mitochondrial outer membrane enzyme glycerol-3-phosphate acyltransferase esterifies an acyl-group to the sn-1 position of sn-glycerol 3-phosphate to form 1-acyl-sn-glycerol 3-phosphate (lysophosphatidic acid or LPA). Third, the enzyme 1-acyl-sn-glycerol-3-phosphate acyltransferase converts LPA into phosphatidic acid (PA or 1,2-diacyl-sn-glycerol 3-phosphate) by esterifying an acyl-group to the sn-2 position of the glycerol backbone. PA is then transferred to the inner mitochondrial membrane to continue cardiolipin synthesis. Fourth, magnesium-dependent phosphatidate cytidylyltransferase catalyzes the conversion of PA into CDP-diacylglycerol. Fifth, CDP-diacylglycerol--glycerol-3-phosphate 3-phosphatidyltransferase synthesizes phosphatidylglycerophosphate (PGP). Sixth, phosphatidylglycerophosphatase and protein-tyrosine phosphatase dephosphorylates PGP to form phosphatidylglycerol (PG). Last, cardiolipin synthase catalyzes the synthesis of cardiolipin by transferring a phosphatidyl group from a second CDP-diacylglycerol to PG. It requires a divalent metal cation cofactor.

References
PMID 16678169, PMID 21173190, PMID 22409430, PMID 18238778, PMID 24549054, PMID 7772607, PMID 14702039, PMID 17974005